Xylan Metabolism in an organism or community that the file does not name
Subsystem of B_longum_subsp_longum (behzadk/ParaGEM), a genome-scale metabolic model of an organism or community that the file does not name. It holds 4 reactions and 2 genes.
The model file names no subsystems; reactions are grouped by the subsystem or pathway that their identifiers have in BiGG, VMH, KEGG or MetaCyc, so a group may be only a fragment of its pathway.

1. Alpha-glucuronidase, de-branching xylan
   H2O + Xylan (4 backbone units, 1 glcur side chain) ⇌ D-Glucuronate + Xylotetraose  (cytosol)

2. Exo-xylosidase
   3 H2O + Xylotetraose ⇌ 4 D-Xylose  (cytosol)
   Genes: DSM20219_00379 or DSM20219_00384

3. Exo-xylosidase
   2 H2O + Xylotriose ⇌ 3 D-Xylose  (cytosol)
   Genes: DSM20219_00379 or DSM20219_00384

4. Exo-xylosidase
   H2O + Xylobiose ⇌ 2 D-Xylose  (cytosol)
   Genes: DSM20219_00379 or DSM20219_00384

Genes: DSM20219_00379, DSM20219_00384